AGORA2 Streptococcus agalactiae str Gottschalk 999B: Glycolysis/gluconeogenesis
Organism: Streptococcus agalactiae str Gottschalk 999B
34 reactions and 48 genes.

- H2O + Salicin 6-phosphate → 2-(Hydroxymethyl)phenol + D-Glucose 6-phosphate in the cytosol. 6-phospho-beta-glucosidase (EC 3.2.1.86), encoded by SAG0216_RS118295 or WP_000215675.1 or SAG0216_RS117300 or WP_000989485.1.
- D-Glucose 6-phosphate ⇌ beta-D-glucose 6-phosphate in the cytosol. alpha-D-Glucose 6-phosphate ketol-isomerase (EC 5.3.1.9), encoded by QOR44_RS02235 [WP_000148892.1] or SAG0216_RS119390.
- beta-D-glucose 6-phosphate ⇌ D-Fructose 6-phosphate in the cytosol. beta-D-Glucose 6-phosphate ketol-isomerase (EC 5.3.1.9), encoded by QOR44_RS02235 [WP_000148892.1] or SAG0216_RS119390.
- ATP + D-Fructose 6-phosphate → ADP + D-Fructose 1,6-bisphosphate + H+ in the cytosol. Phosphofructokinase (EC 2.7.1.11), encoded by 1105242.3.1057_22.peg.
- D-Fructose 1,6-bisphosphate ⇌ Dihydroxyacetone phosphate + Glyceraldehyde 3-phosphate in the cytosol. Fructose-Bisphosphate Aldolase (EC 4.1.2.13), encoded by 1105242.3.1602_5.peg.
- Dihydroxyacetone phosphate ⇌ Glyceraldehyde 3-phosphate in the cytosol. Triose-Phosphate Isomerase (EC 5.3.1.1), encoded by 1105242.3.884_45.peg.
- Glyceraldehyde 3-phosphate + H2O + NADP+ → 3-Phospho-D-glycerate + 2 H+ + NADPH in the cytosol. glyceraldehyde-3-phosphate dehydrogenase (NADP+) irreversible, encoded by SAG0216_RS117150.
- 3-Phospho-D-glycerate + ATP ⇌ 3-Phospho-D-glyceroyl phosphate + ADP in the cytosol. Phosphoglycerate Kinase (EC 2.7.2.3), encoded by 1105242.3.1650_30.peg.
- Glyceraldehyde 3-phosphate + NAD+ + phosphate ⇌ 3-Phospho-D-glyceroyl phosphate + H+ + NADH in the cytosol. Glyceraldehyde-3-Phosphate Dehydrogenase (EC 1.2.1.12, 1.2.1.59), encoded by 1105242.3.1652_11.peg.
- Glyceraldehyde 3-phosphate + NADP+ + phosphate ⇌ 3-Phospho-D-glyceroyl phosphate + H+ + NADPH in the cytosol. D-Glyceraldehyde-3-phosphate:NADP+ oxidoreductase(phosphorylating) (EC 1.2.1.13, 1.2.1.59), encoded by 1105242.3.944_12.peg.
- D-Glycerate 2-phosphate ⇌ 3-Phospho-D-glycerate in the cytosol. Phosphoglycerate Mutase (EC 5.4.2.1, 5.4.2.11, 5.4.2.12), encoded by 1105242.3.885_33.peg.
- D-Fructose 1,6-bisphosphate + H2O → D-Fructose 6-phosphate + phosphate in the cytosol. Fructose-Bisphosphatase (EC 3.1.3.11), encoded by 1105242.3.136_9.peg.
- D-Glucose 6-phosphate ⇌ D-Fructose 6-phosphate in the cytosol. Glucose-6-Phosphate Isomerase (EC 5.3.1.9), encoded by 1105242.3.489_27.peg.
- D-Glucose 1-phosphate ⇌ D-Glucose 6-phosphate in the cytosol. Phosphoglucomutase (EC 5.4.2.2, 5.4.2.5, 5.4.2.8), encoded by WP_001106852.1 or WP_000222544.1 or SAG0216_RS118465.
- H2O + Salicin 6-phosphate → 2-(Hydroxymethyl)phenol + beta-D-glucose 6-phosphate in the cytosol. Salicin 6 phosphate glucohydrolase (EC 3.2.1.86), encoded by (SAG0216_RS118295 or WP_000215675.1 or WP_000989485.1 or SAG0216_RS117300) or (SAG0216_RS118295 or WP_000989485.1 or WP_000215675.1 or SAG0216_RS117300).
- Arbutin 6-phosphate + H2O → D-Glucose 6-phosphate + Hydroquinone in the cytosol. Arbutin 6-phosphate glucohydrolase (EC 3.2.1.86), encoded by SAG0216_RS118295 or WP_000215675.1 or WP_000989485.1 or SAG0216_RS117300.
- Arbutin 6-phosphate + H2O → beta-D-glucose 6-phosphate + Hydroquinone in the cytosol. Arbutin 6-phosphate glucohydrolase (EC 3.2.1.86), encoded by (SAG0216_RS117300 or WP_000215675.1 or WP_000989485.1 or SAG0216_RS118295) or (SAG0216_RS118295 or WP_000989485.1 or WP_000215675.1 or SAG0216_RS117300).
- Ethanol + NAD+ ⇌ Acetaldehyde + H+ + NADH in the cytosol. alcohol dehydrogenase (ethanol) (EC 1.1.1.1, 1.1.1.71), encoded by (SAG0216_RS112235 or QOR44_RS07990 [WP_001200719.1] or SAG0216_RS112230) or (SAG0216_RS112235 or QOR44_RS07990 [WP_001200719.1] or SAG0216_RS112230).
- Acetaldehyde + H2O + NAD+ → Acetate + 2 H+ + NADH in the cytosol. Aldehyde Dehydrogenase (Acetaldehyde, NAD) (EC 1.2.1.3, 1.2.1.5), encoded by WP_000323650.1.
- Acetate + ATP + CoA → Acetyl-CoA + AMP + Diphosphate in the cytosol. Acetyl Coenzyme A Synthetase (EC 6.2.1.1), no gene assigned.
- S-Acetyldihydrolipoamide + CoA ⇌ Acetyl-CoA + dihydrolipoamide in the cytosol. pyruvate dehydrogenase (dihydrolipoamide) reversible (EC 2.3.1.12), encoded by SAG0216_RS116790.
- dihydrolipoamide + NAD+ → H+ + lipoamide + NADH in the cytosol. pyruvate dehydrogenase (dihydrolipoamide dehydrogenase) (EC 1.8.1.4), encoded by SAG0216_RS116785 or SAG0216_RS112065.
- D-Glyceraldehyde + H2O + NAD+ → D-glycerate + 2 H+ + NADH in the cytosol. aldehyde dehydrogenase D glyceraldehyde NAD, encoded by WP_000323650.1.
- 6-Phospho-beta-D-glucosyl-(1,4)-D-glucose + H2O → D-Glucose 6-phosphate + D-glucose in the cytosol. 6-phospho-beta-glucosidase (EC 3.2.1.86), encoded by (SAG0216_RS118295 or WP_000989485.1 or WP_000215675.1 or SAG0216_RS117300) or (SAG0216_RS118295 or WP_000989485.1 or WP_000215675.1 or SAG0216_RS117300).
- beta D-glucose ⇌ D-glucose in the cytosol. aldose 1-epimerase (glucose), reversible (EC 5.1.3.3), encoded by WP_000119700.1 or SAG0216_RS121440 or SAG0216_RS121445.
- ATP + D-glucose → ADP + D-Glucose 6-phosphate + H+ in the cytosol. Hexokinase (D-Glucose:ATP) (EC 2.7.1.1, 2.7.1.2), encoded by WP_000038546.1 or SAG0216_RS121260.
- D-Glycerate 2-phosphate ⇌ H2O + Phosphoenolpyruvate in the cytosol. Enolase (EC 4.2.1.11), encoded by 1105242.3.183_3.peg.
- ADP + H+ + Phosphoenolpyruvate → ATP + Pyruvate in the cytosol. Pyruvate Kinase (EC 2.7.1.40), encoded by 1105242.3.1058_36.peg.
- L-lactate + NAD+ ⇌ H+ + NADH + Pyruvate in the cytosol. L-Lactate Dehydrogenase (EC 1.1.1.27), encoded by (WP_000197055.1 or SAG0216_RS116545 or QOR44_RS04470 [WP_000127487.1] or SAG0216_RS114070) or (SAG0216_RS116545 or WP_000197055.1 or QOR44_RS04470 [WP_000127487.1] or SAG0216_RS114070).
- ATP + phosphate + Pyruvate → AMP + H+ + Phosphoenolpyruvate + Diphosphate in the cytosol. Pyruvate,phosphate dikinase. (EC 2.7.9.1), encoded by SAG0216_RS114870 or WP_000448264.1.
- ATP + D-Fructose 1-phosphate → ADP + D-Fructose 1,6-bisphosphate + H+ in the cytosol. fructose-1-phosphate kinase (EC 2.7.1.56), encoded by (SAG0216_RS113325 or WP_000604245.1) and (SAG0216_RS120240 or WP_000640758.1).
- ATP + D-Glucose 1-phosphate + H+ → ADP alpha-D-glucoside(2-) + Diphosphate in the cytosol. glucose-1-phosphate adenylyltransferase (EC 2.7.7.27), encoded by SAG0216_RS116915 and (WP_000787290.1 or SAG0216_RS116920).
- ATP + beta D-glucose → ADP + beta-D-glucose 6-phosphate + H+ in the cytosol. ATPD-glucose 6-phosphotransferase (EC 2.7.1.1), encoded by SAG0216_RS121260 or WP_000038546.1.
- ATP + D-Tagatose 6-phosphate → ADP + H+ + D-Tagatose 1,6-biphosphate in the cytosol. Phosphofructokinase (EC 2.7.1.11), encoded by ((SAG0216_RS113325 or WP_000604245.1) and (SAG0216_RS120240 or WP_000640758.1)) or SAG0216_RS116630 or SAG0216_RS113530.

Genes: SAG0216_RS118295, WP_000215675.1, SAG0216_RS117300, WP_000989485.1, SAG0216_RS112235, QOR44_RS07990, SAG0216_RS112230, WP_000323650.1, SAG0216_RS117150, 1105242.3.183_3.peg, 1105242.3.1602_5.peg, 1105242.3.136_9.peg, SAG0216_RS113325, WP_000604245.1, SAG0216_RS120240, WP_000640758.1, QOR44_RS02235, SAG0216_RS119390, WP_000119700.1, SAG0216_RS121440, SAG0216_RS121445, 1105242.3.1652_11.peg, 1105242.3.944_12.peg, SAG0216_RS116915, WP_000787290.1, SAG0216_RS116920, WP_000038546.1, SAG0216_RS121260, WP_000197055.1, SAG0216_RS116545, QOR44_RS04470, SAG0216_RS114070, SAG0216_RS116790, SAG0216_RS116785, SAG0216_RS112065, 1105242.3.1057_22.peg, SAG0216_RS116630, SAG0216_RS113530, 1105242.3.489_27.peg, 1105242.3.1650_30.peg, 1105242.3.885_33.peg, WP_001106852.1, WP_000222544.1, SAG0216_RS118465, SAG0216_RS114870, WP_000448264.1, 1105242.3.1058_36.peg, 1105242.3.884_45.peg